A KEGG organism pathway
Organism: Escherichia coli O103:H2 12009 (EHEC) (Prokaryotes > Bacteria > Enterobacteria > Escherichia) (part 10 of 10)
Derived from the reference map by orthology, which does not show that the pathway is active here.

## Further reactions
* Mannitol <=> D-Mannitol 1-phosphate. Protein N(pi)-phospho-L-histidine + Mannitol <=> Protein histidine + D-Mannitol 1-phosphate (R02704, EC 2.7.1.197). Catalysed by mannitol PTS system EIIA component: cmtB (ECO103_3513); mannitol PTS system EIICBA or EIICB component: cmtA (ECO103_3512), mtlA (ECO103_4583).
* beta-D-Fructose 6-phosphate <=> alpha-D-Glucose 6-phosphate. alpha-D-Glucose 6-phosphate <=> beta-D-Fructose 6-phosphate (R02740, EC 5.3.1.9). Catalysed by glucose-6-phosphate isomerase: pgi.
* 2-Deoxy-D-ribose 1-phosphate <=> 2-Deoxy-D-ribose 5-phosphate (R02749, EC 5.4.2.7). Catalysed by phosphopentomutase: yhfW, deoB.
* 2-Deoxy-D-ribose 5-phosphate <=> D-Glyceraldehyde 3-phosphate. 2-Deoxy-D-ribose 5-phosphate <=> D-Glyceraldehyde 3-phosphate + Acetaldehyde (R01066, EC 4.1.2.4). Catalysed by deoxyribose-phosphate aldolase: deoC (ECO103_5242).
* 2-Deoxy-D-ribose 5-phosphate <=> Deoxyribose. 2-Deoxy-D-ribose 5-phosphate + ADP <=> Deoxyribose + ATP (R02750, EC 2.7.1.15). Catalysed by ribokinase: rbsK.
* 3-Oxoacyl-[acyl-carrier protein] <=> (3R)-3-Hydroxyacyl-[acyl-carrier protein]. (3R)-3-Hydroxyacyl-[acyl-carrier protein] + NADP+ <=> 3-Oxoacyl-[acyl-carrier protein] + NADPH + H+ (R02767, EC 1.1.1.100). Catalysed by 3-oxoacyl-[acyl-carrier protein] reductase: fabG, ECO103_5003.
* (3R)-3-Hydroxyacyl-[acyl-carrier protein] <=> trans-2,3-Dehydroacyl-[acyl-carrier protein]. (3R)-3-Hydroxyacyl-[acyl-carrier protein] <=> trans-2,3-Dehydroacyl-[acyl-carrier protein] + H2O (R10208, EC 4.2.1.59). Catalysed by 3-hydroxyacyl-[acyl-carrier protein] dehydratase / trans-2-decenoyl-[acyl-carrier protein] isomerase: fabA; 3-hydroxyacyl-[acyl-carrier-protein] dehydratase: fabZ.
* UDP-N-acetylmuramoyl-L-alanine <=> UDP-N-acetylmuramoyl-L-alanyl-D-glutamate. ATP + UDP-N-acetylmuramoyl-L-alanine + D-Glutamate <=> ADP + Orthophosphate + UDP-N-acetylmuramoyl-L-alanyl-D-glutamate (R02783, EC 6.3.2.9). Catalysed by UDP-N-acetylmuramoylalanine--D-glutamate ligase: murD (ECO103_0090).
* UDP-N-acetylmuramoyl-L-alanyl-gamma-D-glutamyl-L-lysine <=> UDPMurNAc(oyl-L-Ala-D-gamma-Glu-L-Lys-D-Ala-D-Ala). ATP + UDP-N-acetylmuramoyl-L-alanyl-gamma-D-glutamyl-L-lysine + D-Alanyl-D-alanine <=> ADP + Orthophosphate + UDPMurNAc(oyl-L-Ala-D-gamma-Glu-L-Lys-D-Ala-D-Ala) (R04573, EC 6.3.2.10). Catalysed by UDP-N-acetylmuramoyl-tripeptide--D-alanyl-D-alanine ligase: murF.
* UDPMurNAc(oyl-L-Ala-D-gamma-Glu-L-Lys-D-Ala-D-Ala) <=> MurAc(oyl-L-Ala-D-gamma-Glu-L-Lys-D-Ala-D-Ala)-diphospho-undecaprenol. UDPMurNAc(oyl-L-Ala-D-gamma-Glu-L-Lys-D-Ala-D-Ala) + di-trans,poly-cis-Undecaprenyl phosphate <=> UMP + MurAc(oyl-L-Ala-D-gamma-Glu-L-Lys-D-Ala-D-Ala)-diphospho-undecaprenol (R05629, EC 2.7.8.13). Catalysed by phospho-N-acetylmuramoyl-pentapeptide-transferase: mraY.
* MurAc(oyl-L-Ala-D-gamma-Glu-L-Lys-D-Ala-D-Ala)-diphospho-undecaprenol <=> Undecaprenyl-diphospho-N-acetylmuramoyl-(N-acetylglucosamine)-L-alanyl-gamma-D-glutamyl-L-lysyl-D-alanyl-D-alanine. MurAc(oyl-L-Ala-D-gamma-Glu-L-Lys-D-Ala-D-Ala)-diphospho-undecaprenol + UDP-N-acetyl-alpha-D-glucosamine <=> Undecaprenyl-diphospho-N-acetylmuramoyl-(N-acetylglucosamine)-L-alanyl-gamma-D-glutamyl-L-lysyl-D-alanyl-D-alanine + UDP (R05662, EC 2.4.1.227). Catalysed by UDP-N-acetylglucosamine--N-acetylmuramyl-(pentapeptide) pyrophosphoryl-undecaprenol N-acetylglucosamine transferase: murG.
* XTP <=> Xanthosine 5'-phosphate. XTP + H2O <=> Xanthosine 5'-phosphate + Diphosphate (R02720, EC 3.6.1.66). Catalysed by XTP/dITP diphosphohydrolase: yggV.
* Pantetheine <=> Pantetheine 4'-phosphate. ATP + Pantetheine <=> ADP + Pantetheine 4'-phosphate (R02971, EC 2.7.1.33). Catalysed by type I pantothenate kinase: coaA.
* UDP-N-acetylmuramoyl-L-alanine <=> UDP-N-acetylmuramate. ATP + UDP-N-acetylmuramate + L-Alanine <=> ADP + Orthophosphate + UDP-N-acetylmuramoyl-L-alanine (R03193, EC 6.3.2.8). Catalysed by UDP-N-acetylmuramate--alanine ligase: murC (ECO103_0093).
* O-Acetyl-L-homoserine <=> L-Cystathionine. O-Acetyl-L-homoserine + L-Cysteine <=> L-Cystathionine + Acetate (R03217, EC 2.5.1.48). Catalysed by cystathionine gamma-synthase: metB.
* 3-Hydroxyphenylacetate <=> 3,4-Dihydroxyphenylacetate. 3-Hydroxyphenylacetate + Oxygen + NADH + H+ <=> 3,4-Dihydroxyphenylacetate + NAD+ + H2O (R03299, EC 1.14.14.9). Catalysed by 4-hydroxyphenylacetate 3-monooxygenase: hpaB; flavin reductase (NADH): hpaC.
* Pseudouridine <=> Pseudouridine 5'-phosphate. ATP + Pseudouridine <=> ADP + Pseudouridine 5'-phosphate (R03315, EC 2.7.1.83). Catalysed by pseudouridine kinase: yeiC (ECO103_2641).
* (R)-3-(4-Hydroxyphenyl)lactate <=> 3-(4-Hydroxyphenyl)pyruvate. (R)-3-(4-Hydroxyphenyl)lactate + NAD+ <=> 3-(4-Hydroxyphenyl)pyruvate + NADH + H+ (R03337, EC 1.1.1.237). Catalysed by hydroxycarboxylate dehydrogenase B: ybiC.
* (R)-3-(4-Hydroxyphenyl)lactate <=> 3-(4-Hydroxyphenyl)pyruvate. (R)-3-(4-Hydroxyphenyl)lactate + NADP+ <=> 3-(4-Hydroxyphenyl)pyruvate + NADPH + H+ (R03339, EC 1.1.1.237). Catalysed by hydroxycarboxylate dehydrogenase B: ybiC.
* 3-(2,3-Dihydroxyphenyl)propanoate <=> 2-Hydroxy-6-oxonona-2,4-diene-1,9-dioate. 3-(2,3-Dihydroxyphenyl)propanoate + Oxygen <=> 2-Hydroxy-6-oxonona-2,4-diene-1,9-dioate (R04376, EC 1.13.11.16). Catalysed by 2,3-dihydroxyphenylpropionate 1,2-dioxygenase: mhpB.
* 2',3'-Cyclic AMP <=> 3'-AMP. 2',3'-Cyclic AMP + H2O <=> 3'-AMP (R03537, EC 3.1.4.16). Catalysed by 2',3'-cyclic-nucleotide 2'-phosphodiesterase / 3'-nucleotidase: cpdB (ECO103_5012).
* 3'-AMP <=> Adenosine. 3'-AMP + H2O <=> Adenosine + Orthophosphate (R01562, EC 3.1.3.6). Catalysed by 2',3'-cyclic-nucleotide 2'-phosphodiesterase / 3'-nucleotidase: cpdB; 5'/3'-nucleotidase: surE.
* 2',3'-Cyclic UMP <=> 3'-UMP. 2',3'-Cyclic UMP + H2O <=> 3'-UMP (R03538, EC 3.1.4.16). Catalysed by 2',3'-cyclic-nucleotide 2'-phosphodiesterase / 3'-nucleotidase: cpdB.
* 3'-UMP <=> Uridine. 3'-UMP + H2O <=> Uridine + Orthophosphate (R01877, EC 3.1.3.6). Catalysed by 2',3'-cyclic-nucleotide 2'-phosphodiesterase / 3'-nucleotidase: cpdB; 5'/3'-nucleotidase: surE.
* Cyanate <=> Carbamate. Cyanate + H+ + HCO3- <=> CO2 + Carbamate (R03546, EC 4.2.1.104). Catalysed by cyanate lyase: cynS (ECO103_0322).
* Carbamate <=> Carbamoyl phosphate. ATP + Carbamate <=> ADP + Carbamoyl phosphate (R01395, EC 2.7.2.2, 6.3.5.5). Catalysed by carbamate kinase: yahI, ybcF, yqeA; carbamoyl-phosphate synthase large subunit: carB; carbamoyl-phosphate synthase small subunit: carA.
* D-Allose <=> D-Allose 6-phosphate. ATP + D-Allose <=> ADP + D-Allose 6-phosphate (R03576, EC 2.7.1.55). Catalysed by allose kinase: alsK (ECO103_4836).
* D-Allose 6-phosphate <=> D-Allulose 6-phosphate (R09030, EC 5.3.1.6). Catalysed by ribose 5-phosphate isomerase B: rpiB.
* D-Allulose 6-phosphate <=> D-Fructose 6-phosphate (R09031, EC 5.1.3.-). Catalysed by D-allulose-6-phosphate 3-epimerase: alsE (ECO103_4837).
* L-Selenocysteine <=> L-Alanine + Hydrogen selenide. L-Selenocysteine + Reduced acceptor <=> Hydrogen selenide + L-Alanine + Acceptor (R03599, EC 4.4.1.16). Catalysed by cysteine desulfurase / selenocysteine lyase: sufS (ECO103_1823).
* Hydrogen selenide <=> Selenophosphoric acid. ATP + Hydrogen selenide + H2O <=> AMP + Selenophosphoric acid + Orthophosphate (R03595, EC 2.7.9.3). Catalysed by selenide, water dikinase: selD (ECO103_1958).
* Selenophosphoric acid <=> L-Selenocysteinyl-tRNA(Sec). L-Seryl-tRNA(Sec) + Selenophosphoric acid <=> L-Selenocysteinyl-tRNA(Sec) + Orthophosphate (R08219, EC 2.9.1.1). Catalysed by L-seryl-tRNA(Ser) seleniumtransferase: selA (ECO103_4643).
* Linoleate <=> Phosphatidylcholine. Phosphatidylcholine + H2O <=> 1-Acyl-sn-glycero-3-phosphocholine + Linoleate (R07064, EC 3.1.1.4). Catalysed by phospholipase A1/A2: pldA.
* Glutaminyl-tRNA <=> L-Glutamine. ATP + L-Glutamine + tRNA(Gln) <=> AMP + Diphosphate + Glutaminyl-tRNA (R03652, EC 6.1.1.18). Catalysed by glutaminyl-tRNA synthetase: glnS (ECO103_0676).
* Aminoacetone <=> Methylglyoxal. Aminoacetone + H2O + Oxygen <=> Methylglyoxal + Ammonia + Hydrogen peroxide (R02529, EC 1.4.3.21). Catalysed by primary-amine oxidase: tynA.
* Phylloquinone <=> Phylloquinol. Phylloquinone + NADH + H+ <=> Phylloquinol + NAD+ (R03816, EC 1.6.5.2). Catalysed by NAD(P)H dehydrogenase (quinone): wrbA; NAD(P)H dehydrogenase (quinone): ytfG.
* 2',3'-Cyclic CMP <=> 3'-CMP. 2',3'-Cyclic CMP + H2O <=> 3'-CMP (R03929, EC 3.1.4.16). Catalysed by 2',3'-cyclic-nucleotide 2'-phosphodiesterase / 3'-nucleotidase: cpdB.
* 3'-CMP <=> Cytidine. 3'-CMP + H2O <=> Cytidine + Orthophosphate (R02370, EC 3.1.3.6). Catalysed by 2',3'-cyclic-nucleotide 2'-phosphodiesterase / 3'-nucleotidase: cpdB; 5'/3'-nucleotidase: surE.
* 3-Hydroxyisovaleryl-CoA <=> 3-Methylcrotonyl-CoA. 3-Hydroxyisovaleryl-CoA <=> 3-Methylcrotonyl-CoA + H2O (R04137, EC 4.2.1.17). Catalysed by enoyl-CoA hydratase: paaF; 3-hydroxyacyl-CoA dehydrogenase / enoyl-CoA hydratase / 3-hydroxybutyryl-CoA epimerase: yfcX; 3-hydroxyacyl-CoA dehydrogenase / enoyl-CoA hydratase / 3-hydroxybutyryl-CoA epimerase / enoyl-CoA isomerase: fadB.
* alpha-D-Galactosyl-(1->4)-beta-D-galactosyl-(1->4)-beta-D-glucosyl-(1<->1)-ceramide <=> Lactosylceramide. alpha-D-Galactosyl-(1->4)-beta-D-galactosyl-(1->4)-beta-D-glucosyl-(1<->1)-ceramide + H2O <=> D-Galactose + Lactosylceramide (R03618, EC 3.2.1.22). Catalysed by alpha-galactosidase: melA.
* (2S,3S)-3-Hydroxy-2-methylbutanoyl-CoA <=> 2-Methylacetoacetyl-CoA. (2S,3S)-3-Hydroxy-2-methylbutanoyl-CoA + NAD+ <=> 2-Methylacetoacetyl-CoA + NADH + H+ (R04203, EC 1.1.1.35). Catalysed by 3-hydroxyacyl-CoA dehydrogenase / enoyl-CoA hydratase / 3-hydroxybutyryl-CoA epimerase: yfcX; 3-hydroxyacyl-CoA dehydrogenase / enoyl-CoA hydratase / 3-hydroxybutyryl-CoA epimerase / enoyl-CoA isomerase: fadB.
* (2S,3S)-3-Hydroxy-2-methylbutanoyl-CoA <=> 2-Methylbut-2-enoyl-CoA. (2S,3S)-3-Hydroxy-2-methylbutanoyl-CoA <=> 2-Methylbut-2-enoyl-CoA + H2O (R04204, EC 4.2.1.17). Catalysed by enoyl-CoA hydratase: paaF; 3-hydroxyacyl-CoA dehydrogenase / enoyl-CoA hydratase / 3-hydroxybutyryl-CoA epimerase: yfcX; 3-hydroxyacyl-CoA dehydrogenase / enoyl-CoA hydratase / 3-hydroxybutyryl-CoA epimerase / enoyl-CoA isomerase: fadB.
* 3-(3-Hydroxyphenyl)propanoic acid <=> 3-(2,3-Dihydroxyphenyl)propanoate. 3-(3-Hydroxyphenyl)propanoic acid + Oxygen + NADH + H+ <=> 3-(2,3-Dihydroxyphenyl)propanoate + H2O + NAD+ (R06786, EC 1.14.13.127). Catalysed by 3-(3-hydroxy-phenyl)propionate hydroxylase: mhpA.
* Phenylpropanoate <=> cis-3-(Carboxy-ethyl)-3,5-cyclo-hexadiene-1,2-diol. Phenylpropanoate + Oxygen + NADH + H+ <=> cis-3-(Carboxy-ethyl)-3,5-cyclo-hexadiene-1,2-diol + NAD+ (R06782, EC 1.14.12.19). Catalysed by 3-phenylpropionate/trans-cinnamate dioxygenase ferredoxin reductase component: hcaD; 3-phenylpropionate/trans-cinnamate dioxygenase subunit alpha: hcaE; 3-phenylpropionate/trans-cinnamate dioxygenase ferredoxin component: hcaC.
* cis-3-(Carboxy-ethyl)-3,5-cyclo-hexadiene-1,2-diol <=> 3-(2,3-Dihydroxyphenyl)propanoate. cis-3-(Carboxy-ethyl)-3,5-cyclo-hexadiene-1,2-diol + NAD+ <=> 3-(2,3-Dihydroxyphenyl)propanoate + NADH + H+ (R06784, EC 1.3.1.87). Catalysed by 2,3-dihydroxy-2,3-dihydrophenylpropionate dehydrogenase: hcaB.
* L-Selenocysteine <=> L-Selenocystathionine. O-Phosphorylhomoserine + L-Selenocysteine <=> L-Selenocystathionine + Orthophosphate (R04944, EC 2.5.1.48). Catalysed by cystathionine gamma-synthase: metB.
* L-Selenocystathionine <=> Selenohomocysteine. L-Selenocystathionine + H2O <=> Selenohomocysteine + Ammonia + Pyruvate (R04941, EC 4.4.1.13). Catalysed by cysteine-S-conjugate beta-lyase: metC; cysteine-S-conjugate beta-lyase: malY.
* Selenohomocysteine <=> L-Selenomethionine. Selenohomocysteine + 5-Methyltetrahydropteroyltri-L-glutamate <=> L-Selenomethionine + Tetrahydropteroyltri-L-glutamate (R09365, EC 2.1.1.13, 2.1.1.14). Catalysed by 5-methyltetrahydrofolate--homocysteine methyltransferase: metH; 5-methyltetrahydropteroyltriglutamate--homocysteine methyltransferase: metE.
* L-Selenomethionine <=> Selenomethionyl-tRNA(Met). ATP + L-Selenomethionine + tRNA(Met) <=> AMP + Diphosphate + Selenomethionyl-tRNA(Met) (R04773, EC 6.1.1.10). Catalysed by methionyl-tRNA synthetase: metG (ECO103_2590).
* L-Selenocysteine <=> L-Selenocystathionine. O-Succinyl-L-homoserine + L-Selenocysteine <=> L-Selenocystathionine + Succinate (R04946, EC 2.5.1.48). Catalysed by cystathionine gamma-synthase: metB.
* D-Urobilinogen <=> Bilirubin beta-diglucuronide. Bilirubin beta-diglucuronide + 2 H2O + 3 Reduced acceptor <=> D-Urobilinogen + 2 D-Glucuronate + 3 Acceptor (R04979, EC 3.2.1.31). Catalysed by beta-glucuronidase: gusA.
* 2',3'-Cyclic GMP <=> Guanosine 3'-phosphate. 2',3'-Cyclic GMP + H2O <=> Guanosine 3'-phosphate (R05135, EC 3.1.4.16). Catalysed by 2',3'-cyclic-nucleotide 2'-phosphodiesterase / 3'-nucleotidase: cpdB.
* Guanosine 3'-phosphate <=> Guanosine. Guanosine 3'-phosphate + H2O <=> Guanosine + Orthophosphate (R02148, EC 3.1.3.6). Catalysed by 2',3'-cyclic-nucleotide 2'-phosphodiesterase / 3'-nucleotidase: cpdB; 5'/3'-nucleotidase: surE.
* trans-3-Chloroallyl aldehyde <=> trans-3-Chloro-2-propene-1-ol. trans-3-Chloro-2-propene-1-ol + NAD+ <=> trans-3-Chloroallyl aldehyde + NADH + H+ (R05233, EC 1.1.1.1). Catalysed by S-(hydroxymethyl)glutathione dehydrogenase / alcohol dehydrogenase: frmA; acetaldehyde dehydrogenase / alcohol dehydrogenase: adhE; alcohol dehydrogenase, propanol-preferring: adhP; alcohol dehydrogenase: yiaY.
* cis-3-Chloroallyl aldehyde <=> cis-3-Chloro-2-propene-1-ol. cis-3-Chloro-2-propene-1-ol + NAD+ <=> cis-3-Chloroallyl aldehyde + NADH + H+ (R05234, EC 1.1.1.1). Catalysed by S-(hydroxymethyl)glutathione dehydrogenase / alcohol dehydrogenase: frmA; acetaldehyde dehydrogenase / alcohol dehydrogenase: adhE; alcohol dehydrogenase, propanol-preferring: adhP; alcohol dehydrogenase: yiaY.
* cis-2-Chloro-4-carboxymethylenebut-2-en-1,4-olide <=> 2-Chloromaleylacetate. cis-2-Chloro-4-carboxymethylenebut-2-en-1,4-olide + H2O <=> 2-Chloromaleylacetate (R05511, EC 3.1.1.45). Catalysed by carboxymethylenebutenolidase: yghX, ysgA.
* D-Galactarate <=> 5-Dehydro-4-deoxy-D-glucarate. D-Galactarate <=> 5-Dehydro-4-deoxy-D-glucarate + H2O (R05608, EC 4.2.1.42). Catalysed by galactarate dehydratase: garD (ECO103_3873).
* Reduced riboflavin <=> Riboflavin. Reduced riboflavin + NADP+ <=> Riboflavin + NADPH + H+ (R05707, EC 1.5.1.41). Catalysed by NAD(P)H-flavin reductase: fre.
* D-Sorbitol <=> Sorbitol 6-phosphate. Protein N(pi)-phospho-L-histidine + D-Sorbitol <=> Protein histidine + Sorbitol 6-phosphate (R05820, EC 2.7.1.198). Catalysed by glucitol/sorbitol PTS system EIIA component: srlB (ECO103_3239); glucitol/sorbitol PTS system EIIB component: srlE (ECO103_3238); glucitol/sorbitol PTS system EIIC component: srlA (ECO103_3237).
* Sorbitol 6-phosphate <=> Sorbose 1-phosphate. Sorbitol 6-phosphate + NADP+ <=> Sorbose 1-phosphate + NADPH + H+ (R03234, EC 1.1.1.-). Catalysed by L-sorbose 1-phosphate reductase: yggP (ECO103_3511).
* Sorbitol 6-phosphate <=> D-Fructose 6-phosphate. Sorbitol 6-phosphate + NAD+ <=> D-Fructose 6-phosphate + NADH + H+ (R07133, EC 1.1.1.140). Catalysed by sorbitol-6-phosphate 2-dehydrogenase: srlD (ECO103_3240).
* L-Allothreonine <=> Glycine. L-Allothreonine <=> Glycine + Acetaldehyde (R06171, EC 4.1.2.48). Catalysed by threonine aldolase: ltaE.
* (R,R)-Tartaric acid <=> 2-Hydroxy-3-oxosuccinate. (R,R)-Tartaric acid + NAD+ <=> 2-Hydroxy-3-oxosuccinate + NADH + H+ (R06180, EC 1.1.1.93). Catalysed by tartrate dehydrogenase/decarboxylase / D-malate dehydrogenase: yeaU.
* Quinate <=> 3-Dehydroquinate. Quinate + NADP+ <=> 3-Dehydroquinate + NADPH + H+ (R06846, EC 1.1.1.282). Catalysed by quinate/shikimate dehydrogenase: ydiB.
* 1-(1-Alkenyl)-sn-glycero-3-phosphoethanolamine <=> O-1-Alk-1-enyl-2-acyl-sn-glycero-3-phosphoethanolamine. O-1-Alk-1-enyl-2-acyl-sn-glycero-3-phosphoethanolamine + H2O <=> 1-(1-Alkenyl)-sn-glycero-3-phosphoethanolamine + Carboxylate (R07379, EC 3.1.1.4). Catalysed by phospholipase A1/A2: pldA.
* (R)-Lipoate <=> Lipoyl-AMP. ATP + (R)-Lipoate <=> Diphosphate + Lipoyl-AMP (R07770, EC 6.3.1.20). Catalysed by lipoate---protein ligase: lplA.
* 4-Fluoromuconolactone <=> 2-Maleylacetate. 4-Fluoromuconolactone + H2O <=> 2-Maleylacetate + Hydrofluoric acid (R08121, EC 3.1.1.45). Catalysed by carboxymethylenebutenolidase: yghX, ysgA.
* N-Acetyl-D-galactosamine <=> N-Acetyl-D-galactosamine 6-phosphate. N-Acetyl-D-galactosamine + Protein N(pi)-phospho-L-histidine <=> N-Acetyl-D-galactosamine 6-phosphate + Protein histidine (R08366, EC 2.7.1.-). Catalysed by N-acetylgalactosamine PTS system EIIA component: ECO103_3881; N-acetylgalactosamine PTS system EIIB component: agaV (ECO103_3878); N-acetylgalactosamine PTS system EIID component: ECO103_3880.
* N-Acetyl-D-galactosamine 6-phosphate <=> D-Galactosamine 6-phosphate. N-Acetyl-D-galactosamine 6-phosphate + H2O <=> D-Galactosamine 6-phosphate + Acetate (R05168, EC 3.5.1.-). Catalysed by N-acetylgalactosamine-6-phosphate deacetylase: agaA (ECO103_3882).
* D-Galactosamine <=> D-Galactosamine 6-phosphate. D-Galactosamine + Protein N(pi)-phospho-L-histidine <=> D-Galactosamine 6-phosphate + Protein histidine (R08367, EC 2.7.1.-). Catalysed by N-acetylgalactosamine PTS system EIIA component: ECO103_3881; galactosamine PTS system EIIB component: agaB (ECO103_3885); galactosamine PTS system EIIC component: agaC (ECO103_3886); galactosamine PTS system EIID component: agaD (ECO103_3887).
* FADH2 <=> FAD. FADH2 + NAD+ <=> FAD + NADH + H+ (R09748, EC 1.5.1.36). Catalysed by flavin reductase (NADH): hpaC.
* Reduced riboflavin <=> Riboflavin. Reduced riboflavin + NAD+ <=> Riboflavin + NADH + H+ (R09750, EC 1.5.1.36, 1.5.1.41). Catalysed by flavin reductase (NADH): hpaC; NAD(P)H-flavin reductase: fre.
* Linamarin <=> Acetone cyanohydrin. Linamarin + H2O <=> Acetone cyanohydrin + beta-D-Glucose (R10040, EC 3.2.1.21). Catalysed by beta-glucosidase: bglX.
* Biotin sulfoxide <=> Biotin. Biotin sulfoxide + NADPH + H+ <=> Biotin + NADP+ + H2O (R10127, EC 1.-.-.-). Catalysed by biotin/methionine sulfoxide reductase: bisC (ECO103_4683).
* Propane-1,2-diol <=> Hydroxyacetone. Propane-1,2-diol + NAD+ <=> Hydroxyacetone + NADH + H+ (R10717, EC 1.1.1.6). Catalysed by glycerol dehydrogenase: gldA.
* L-Allothreonine <=> L-2-Amino-3-oxobutanoic acid. L-Allothreonine + NADP+ <=> L-2-Amino-3-oxobutanoic acid + NADPH + H+ (R10851, EC 1.1.1.381). Catalysed by 3-hydroxy acid dehydrogenase / malonic semialdehyde reductase: ydfG.
* (S)-2-Aminobutanoate <=> 2-Oxobutanoate. (S)-2-Aminobutanoate + 2-Oxoglutarate <=> 2-Oxobutanoate + L-Glutamate (R10991, EC 2.6.1.42). Catalysed by branched-chain amino acid aminotransferase: ilvE.
* (S)-2-Aminobutanoate <=> gamma-L-Glutamyl-L-2-aminobutyrate. ATP + L-Glutamate + (S)-2-Aminobutanoate <=> ADP + Orthophosphate + gamma-L-Glutamyl-L-2-aminobutyrate (R10993, EC 6.3.2.2). Catalysed by glutamate---cysteine ligase: gshA.
* gamma-L-Glutamyl-L-2-aminobutyrate <=> Ophthalmate. ATP + gamma-L-Glutamyl-L-2-aminobutyrate + Glycine <=> ADP + Orthophosphate + Ophthalmate (R10994, EC 6.3.2.3). Catalysed by glutathione synthase: gshB.
* (R)-Lipoate <=> Enzyme N6-(lipoyl)lysine. ATP + (R)-Lipoate + [Lipoyl-carrier protein]-L-lysine <=> Protein N6-(lipoyl)lysine + AMP + Diphosphate (R11143, EC 6.3.1.20). Catalysed by lipoate---protein ligase: lplA.
* H. pylori KDO2-lipid IVA <=> Stearoyl-KDO2-lipid IVA. Octadecanoyl-[acyl-carrier protein] + H. pylori KDO2-lipid IVA <=> Stearoyl-KDO2-lipid IVA + Acyl-carrier protein (R12193, EC 2.3.1.-). Catalysed by Kdo2-lipid IVA lauroyltransferase/acyltransferase: lpxL.
* Acyl-[acyl-carrier protein] <=> Acyl phosphate. Acyl-[acyl-carrier protein] + Orthophosphate <=> Acyl phosphate + Acyl-carrier protein (R12240, EC 2.3.1.274). Catalysed by phosphate acyltransferase: plsX (ECO103_1135).
* (R)-Lipoate <=> Lipoylprotein. ATP + (R)-Lipoate + Glycine cleavage system H <=> Lipoylprotein + AMP + Diphosphate (R12433, EC 6.3.1.20). Catalysed by lipoate---protein ligase: lplA.
* Dihydrolipoate <=> Dihydrolipoyl-AMP. ATP + Dihydrolipoate <=> Dihydrolipoyl-AMP + Diphosphate (R12434). Catalysed by lipoate---protein ligase: lplA.
* Daidzin <=> Daidzein. Daidzin + H2O <=> Daidzein + beta-D-Glucose (R13051, EC 3.2.1.21). Catalysed by beta-glucosidase: bglX.
* Acyl-[acyl-carrier protein] + Malonyl-[acyl-carrier protein] <=> 3-Oxoacyl-[acyl-carrier protein] + CO2 + Acyl-carrier protein (R02768, EC 2.3.1.179, 2.3.1.41). Catalysed by 3-oxoacyl-[acyl-carrier-protein] synthase I: fabB; 3-oxoacyl-[acyl-carrier-protein] synthase II: fabF.

## Other genes on the map
* ybgT (ECO103_0729): conserved predicted protein [K00424; EC 7.1.1.7]
* atpB (ECO103_4420): F0 sector of membrane-bound ATP synthase, subunit a AtpB [K02108]
* atpF (ECO103_4422): F0 sector of membrane-bound ATP synthase, subunit b AtpF [K02109]
* atpE (ECO103_4421): F0 sector of membrane-bound ATP synthase, subunit c AtpE [K02110]
* atpA (ECO103_4424): F1 sector of membrane-bound ATP synthase, alpha subunit AtpA [K02111; EC 7.1.2.2, 7.2.2.1]
* atpD (ECO103_4426): F1 sector of membrane-bound ATP synthase, beta subunit AtpD [K02112; EC 7.1.2.2, 7.2.2.1]
* atpH (ECO103_4423): F1 sector of membrane-bound ATP synthase, delta subunit AtpH [K02113]
* atpC (ECO103_4427): F1 sector of membrane-bound ATP synthase, epsilon subunit AtpC [K02114]
* atpG (ECO103_4425): F1 sector of membrane-bound ATP synthase, gamma subunit AtpG [K02115]
* cyoC (ECO103_0407): cytochrome o ubiquinol oxidase subunit III [K02299]
* cyoD (ECO103_0406): cytochrome o ubiquinol oxidase subunit IV [K02300]
* fucU (ECO103_3347): L-fucose mutarotase [K02431; EC 5.1.3.29]
* nagB (ECO103_0674): glucosamine-6-phosphate deaminase [K02564; EC 3.5.99.6]
* rfaC (ECO103_4558): ADP-heptose: LPS heptosyl transferase I RfaC [K02841; EC 2.4.99.23]
* rfaF (ECO103_4559): ADP-heptose: LPS heptosyl transferase II RfaF [K02843; EC 2.4.99.24]
* rfaG (ECO103_4551): glucosyltransferase I RfaG [K02844; EC 2.4.1.-]
* waaL (ECO103_4557): lipid A-core: surface polymer ligase WaaL [K02847; EC 2.4.99.26]
* rfaP (ECO103_4552): lipopolysaccharide core biosynthesis protein FfaP [K02848; EC 2.7.1.235]
* rfaQ (ECO103_4550): lipopolysaccharide core biosynthesis protein RfaQ [K02849; EC 2.4.99.25]
* waaY (ECO103_4554): lipopolysaccharide core biosynthesis protein WaaY [K02850; EC 2.7.1.-]
* ECO103_4553: UDP-D-galactose:(glucosyl) lipopolysaccharide-alpha-1,3-D-galactosyltransferase WaaI [K03275; EC 2.4.1.-]
* ECO103_4555: putative UDP-glucose: (galactosyl) LPS alpha1,2-glucosyltransferase WaaJ [K03279; EC 2.4.1.58]
* torC (ECO103_1041): trimethylamine N-oxide reductase I, cytochrome c-type subunit [K03532]
* torD (ECO103_1043): chaperone [K03533]
* ftsI (ECO103_0086): transpeptidase FtsI [K03587; EC 3.4.16.4]
* mtgA (ECO103_3955): biosynthetic peptidoglycan transglycosylase [K03814; EC 2.4.99.28]
* ndh (ECO103_1154): respiratory NADH dehydrogenase 2/cupric reductase [K03885; EC 1.6.5.9]
* mrcB (ECO103_0149): fused glycosyl transferase and transpeptidase [K05365; EC 2.4.99.28, 3.4.16.4]
* mrcA (ECO103_4114): fused penicillin-binding protein 1a: murein transglycosylase/murein transpeptidase [K05366; EC 2.4.99.28, 3.4.16.4]
* pbpC (ECO103_3036): fused transglycosylase/transpeptidase [K05367; EC 2.4.99.28]
* mrdA (ECO103_0642): transpeptidase MrdA [K05515; EC 3.4.16.4]
* dacA (ECO103_0639): D-alanyl-D-alanine carboxypeptidase [K07258; EC 3.4.16.4]
* dacC (ECO103_0883): D-alanyl-D-alanine carboxypeptidase DacC [K07258; EC 3.4.16.4]
* dacD (ECO103_2488): D-alanyl-D-alanine carboxypeptidase [K07258; EC 3.4.16.4]
* dacB (ECO103_3929): D-alanyl-D-alanine carboxypeptidase [K07259; EC 3.4.16.4, 3.4.21.-]
* torY (ECO103_2135): TMAO reductase III (TorYZ), cytochrome c-type subunit TorY [K07821]
* yihQ (ECO103_4293): alpha-glucosidase [K15922; EC 3.2.1.199]
* yfeW (ECO103_2948): predicted periplasmic esterase [K21469; EC 3.4.16.4]
* yhbT (ECO103_3906): predicted lipid carrier protein [K24843]
* ECO103_3660: ceramide reductase [K28561; EC 1.-.-.-]

The pathway described above: Metabolic pathways - Escherichia coli O103:H2 12009 (EHEC)
KEGG pathway eoh01100

## Modules complete in this genome
* Valine/isoleucine biosynthesis, pyruvate => valine / 2-oxobutanoate => isoleucine (M00019)
* Serine biosynthesis, glycerate-3P => serine (M00020)
* Cysteine biosynthesis, serine => cysteine (M00021)
* Shikimate pathway, phosphoenolpyruvate + erythrose-4P => chorismate (M00022)
* Tryptophan biosynthesis, chorismate => tryptophan (M00023)
* Phenylalanine biosynthesis, chorismate => phenylpyruvate => phenylalanine (M00024)
* Tyrosine biosynthesis, chorismate => HPP => tyrosine (M00025)
* GABA (gamma-Aminobutyrate) shunt (M00027)
* Riboflavin biosynthesis, plants and bacteria, GTP => riboflavin/FMN/FAD (M00125)
* Tetrahydrofolate biosynthesis, GTP => THF (M00126)
* Fumarate reductase, prokaryotes (M00150)
* C10-C20 isoprenoid biosynthesis, bacteria (M00364)
* Histidine biosynthesis, PRPP => histidine (M00026)
* Ornithine biosynthesis, glutamate => ornithine (M00028)
* Thiamine biosynthesis, prokaryotes, AIR (+ DXP/tyrosine) => TMP/TPP (M00127)
* De novo purine biosynthesis, PRPP + glutamine => IMP (M00048)
* Adenine ribonucleotide biosynthesis, IMP => ADP,ATP (M00049)
* Guanine ribonucleotide biosynthesis, IMP => GDP,GTP (M00050)
* De novo pyrimidine biosynthesis, glutamine (+ PRPP) => UMP (M00051)
* Pyrimidine ribonucleotide biosynthesis, UMP => UDP/UTP,CDP/CTP (M00052)
* Deoxyribonucleotide biosynthesis, ADP/GDP/CDP/UDP => dATP/dGTP/dCTP/dUTP (M00053)
* beta-Oxidation, acyl-CoA synthesis (M00086)
* Polyamine biosynthesis, arginine => agmatine => putrescine => spermidine (M00133)
* GABA biosynthesis, prokaryotes, putrescine => GABA (M00136)
* KDO2-lipid A biosynthesis, Raetz pathway, LpxL-LpxM type (M00060)
* Glucuronate degradation, glucuronate => pyruvate + glyceraldehyde-3P (M00061)
* CMP-KDO biosynthesis, ribulose-5P => CMP-KDO (M00063)
* ADP-LDmanHep biosynthesis, sedoheptulose-7P => ADP-LDmanHep (M00064)
* Cytochrome bd ubiquinol oxidase (M00153)
* NADH:quinone oxidoreductase, prokaryotes (M00144)
* Succinate dehydrogenase, prokaryotes (M00149)
* Citrate cycle, first carbon oxidation, oxaloacetate => 2-oxoglutarate (M00010)
* Citrate cycle, second carbon oxidation, 2-oxoglutarate => oxaloacetate (M00011)
* Glyoxylate cycle (M00012)
* Glycolysis, core module involving three-carbon compounds (M00002)
* Gluconeogenesis, oxaloacetate => fructose-6P (M00003)
* Pentose phosphate pathway (Pentose phosphate cycle) (M00004)
* PRPP biosynthesis, ribose-5P => PRPP (M00005)
* Pentose phosphate pathway, oxidative phase, glucose-6P => ribulose-5P (M00006)
* Glycolysis (Embden-Meyerhof pathway), glucose => pyruvate (M00001)
* NAD biosynthesis, aspartate => quinolinate => NAD (M00115)
* Menaquinone biosynthesis, chorismate (+ polyprenyl-PP) => menaquinol (M00116)
* Ubiquinone biosynthesis, prokaryotes, chorismate (+ polyprenyl-PP) => ubiquinol (M00117)
* Glutathione biosynthesis, glutamate => glutathione (M00118)
* Pantothenate biosynthesis, valine/L-aspartate => pantothenate (M00119)
* Pentose phosphate pathway, non-oxidative phase, fructose-6P => ribose-5P (M00007)
* Entner-Doudoroff pathway, glucose-6P => glyceraldehyde-3P + pyruvate (M00008)
* Citrate cycle (TCA cycle, Krebs cycle) (M00009)
* Proline biosynthesis, glutamate => proline (M00015)
* Lysine biosynthesis, succinyl-DAP pathway, aspartate => lysine (M00016)
* Methionine biosynthesis, aspartate => homoserine => methionine (M00017)
* Threonine biosynthesis, aspartate => homoserine => threonine (M00018)
* Coenzyme A biosynthesis, pantothenate => CoA (M00120)
* Heme biosynthesis, plants and bacteria, glutamate => heme (M00121)
* Biotin biosynthesis, pimeloyl-ACP/CoA => biotin (M00123)
* Pyridoxal phosphate biosynthesis, erythrose-4P => pyridoxal-P (M00124)
* C5 isoprenoid biosynthesis, non-mevalonate pathway (M00096)
* Assimilatory sulfate reduction, sulfate => H2S (M00176)
* Homoprotocatechuate degradation, homoprotocatechuate => 2-oxohept-3-enedioate (M00533)
* Trans-cinnamate degradation, trans-cinnamate => acetyl-CoA (M00545)
* UDP-Glc biosynthesis, Glc => UDP-Glc (M00549)
* Ascorbate degradation, ascorbate => D-xylulose-5P (M00550)
* Galactonate degradation, De Ley-Doudoroff pathway, galactonate => glycerate-3P (M00552)
* Betaine biosynthesis, choline => betaine (M00555)
* Glycine cleavage system (M00621)
* Galactose degradation, Leloir pathway, galactose => alpha-D-glucose-1P (M00632)
* Und-P-alpha-L-Ara4N biosynthesis, UDP-Glc => UDP-L-Ara4FN => Und-P-alpha-L-Ara4N (M00761)
* Cytochrome o ubiquinol oxidase (M00417)
* UDP-Gal biosynthesis, Gal => UDP-Gal (M00554)
* Dissimilatory nitrate reduction, nitrate => ammonia (M00530)
* Isoleucine biosynthesis, threonine => 2-oxobutanoate => isoleucine (M00570)
* Pimeloyl-ACP biosynthesis, BioC-BioH pathway, malonyl-ACP => pimeloyl-ACP (M00572)
* Galacturonate degradation, bacteria, galacturonate => pyruvate + glyceraldehyde-3P (M00631)
* F-type ATPase, prokaryotes and chloroplasts (M00157)
* Phosphate acetyltransferase-acetate kinase pathway, acetyl-CoA => acetate (M00579)
* Leucine biosynthesis, 2-oxoisovalerate => 2-oxoisocaproate (M00432)
* Fatty acid biosynthesis, initiation (M00082)
* Fatty acid biosynthesis, elongation (M00083)
* CAM (Crassulacean acid metabolism), dark (M00168)
* Pyruvate oxidation, pyruvate => acetyl-CoA (M00307)
* beta-Oxidation (M00087)
* Phosphatidylethanolamine (PE) biosynthesis, PA => PS => PE (M00093)
* Arginine biosynthesis, ornithine => arginine (M00844)
* Siroheme biosynthesis, glutamyl-tRNA => siroheme (M00846)
* Glycogen degradation, glycogen => glucose-6P (M00855)
* Glycogen biosynthesis, glucose-1P => glycogen/starch (M00854)
* Arginine succinyltransferase pathway, arginine => glutamate (M00879)
* Lipoic acid biosynthesis, plants and bacteria, octanoyl-ACP => dihydrolipoyl-E2/H (M00881)
* Molybdenum cofactor biosynthesis, GTP => molybdenum cofactor (M00880)
* Phenylacetate degradation, phenylaxetate => acetyl-CoA/succinyl-CoA (M00878)
* Pyrimidine deoxyribonucleotide biosynthesis, UDP => dTTP (M00938)
* Pyrimidine degradation, uracil => 3-hydroxypropanoate (M00939)
* Proline degradation, proline => glutamate (M00970)
* Lysine degradation, bacteria, L-lysine => succinate (M00956)
* Guanine ribonucleotide degradation, GMP => Urate (M00959)
* UDP-GlcNAc biosynthesis, prokaryotes, Fru-6P => UDP-GlcNAc (M00909)
* Adenine ribonucleotide degradation, AMP => Urate (M00958)
* Thiamine salvage pathway, HMP/HET => TMP (M00899)
* Ubiquinone biosynthesis, O2-independent, prokaryotes, chorismate (+ polyprenyl-PP) => ubiquinol (M00989)
* UDP-MurNAc biosynthesis, Fru-6P => UDP-MurNAc (M00995)
* GDP-L-Fuc biosynthesis, GDP-Man => GDP-L-Fuc (M01016)
* PreQ1 biosynthesis, GTP => 7-Aminomethyl-7-deazaguanine (M00988)
* Sulfoquinovose degradation, sulfoglycolytic Embden-Meyerhof pathway, beta-sulfoquinovose => (S)-DHPS (M01049)
* UDP-ManNAcA biosynthesis, UDP-GlcNAc => UDP-ManNAcA (M01014)
* dTDP-D-Fuc4NAc biosynthesis, Glc-1P => dTDP-D-Fuc4NAc (M01025)
* Methylcitrate cycle (M00982)
* GDP-Man biosynthesis, Fru-6P => GDP-Man (M01000)

## Related pathways
* Glycolysis / Gluconeogenesis; Citrate cycle (TCA cycle); Pentose phosphate pathway; Pentose and glucuronate interconversions; Fructose and mannose metabolism; Galactose metabolism; Ascorbate and aldarate metabolism; Fatty acid biosynthesis; Fatty acid degradation; Secondary bile acid biosynthesis; Ubiquinone and other terpenoid-quinone biosynthesis; Oxidative phosphorylation; Arginine biosynthesis; Purine metabolism; Pyrimidine metabolism; Alanine, aspartate and glutamate metabolism; Glycine, serine and threonine metabolism; Monobactam biosynthesis; Cysteine and methionine metabolism; Valine, leucine and isoleucine degradation; Valine, leucine and isoleucine biosynthesis; Lysine biosynthesis; Lysine degradation; Arginine and proline metabolism; Carbapenem biosynthesis; Histidine metabolism; Tyrosine metabolism; Phenylalanine metabolism; Chlorocyclohexane and chlorobenzene degradation; Benzoate degradation; Fluorobenzoate degradation; Tryptophan metabolism; Phenylalanine, tyrosine and tryptophan biosynthesis; Novobiocin biosynthesis; beta-Alanine metabolism; Taurine and hypotaurine metabolism; Phosphonate and phosphinate metabolism; Selenocompound metabolism; Cyanoamino acid metabolism; D-Amino acid metabolism; Glutathione metabolism; Starch and sucrose metabolism; Other glycan degradation; Amino sugar and nucleotide sugar metabolism; Streptomycin biosynthesis; Polyketide sugar unit biosynthesis; Acarbose and validamycin biosynthesis; Lipopolysaccharide biosynthesis; O-Antigen nucleotide sugar biosynthesis; O-Antigen repeat unit biosynthesis; Exopolysaccharide biosynthesis; Peptidoglycan biosynthesis; Teichoic acid biosynthesis; Glycerolipid metabolism; Inositol phosphate metabolism; Glycerophospholipid metabolism; Ether lipid metabolism; alpha-Linolenic acid metabolism; Sphingolipid metabolism; Pyruvate metabolism; Dioxin degradation; Xylene degradation; Toluene degradation; Chloroalkane and chloroalkene degradation; Naphthalene degradation; Aminobenzoate degradation; Glyoxylate and dicarboxylate metabolism; Nitrotoluene degradation; Propanoate metabolism; Styrene degradation; Butanoate metabolism; C5-Branched dibasic acid metabolism; One carbon pool by folate; Methane metabolism; Carbon fixation by Calvin cycle; Other carbon fixation pathways; Thiamine metabolism; Riboflavin metabolism; Vitamin B6 metabolism; Nicotinate and nicotinamide metabolism; Pantothenate and CoA biosynthesis; Biotin metabolism; Lipoic acid metabolism; Folate biosynthesis; Porphyrin metabolism; Terpenoid backbone biosynthesis; Pinene, camphor and geraniol degradation; Nitrogen metabolism; Sulfur metabolism; Caprolactam degradation; Degradation of flavonoids; Biosynthesis of various plant secondary metabolites; Biosynthesis of unsaturated fatty acids; Biosynthesis of siderophore group nonribosomal peptides
